The Consensus Genome-Scale Metabolic Model of Yeast (hongzhonglu/digital_cell_course): Nitrogen metabolism
Organism: Saccharomyces cerevisiae S288C
4 reactions and 1 gene.

- CO2 + H2O <-> bicarbonate + H+ in the mitochondrion. bicarbonate formation, no gene assigned.
- CO2 + H2O <-> bicarbonate + H+ in the nucleus. bicarbonate formation, no gene assigned.
- CO2 + H2O <-> bicarbonate + H+ in the cytoplasm. bicarbonate formation, encoded by NCE103.
- CO2 + H2O <-> bicarbonate + H+ in the extracellular. bicarbonate formation, no gene assigned.